methylerythritol phosphate pathway I in an organism or community that the file does not name
Subsystem of bin_015 (David-Lee86/min-com-choc), a genome-scale metabolic model of an organism or community that the file does not name. It holds 9 reactions and 17 genes.

reaction | equation | compartment | EC | gene rule | PMID
DXS-RXN: 1-Deoxy-D-xylulose-5-phosphate pyruvate-lyase (carboxylating) | H+ + pyruvate + D-glyceraldehyde 3-phosphate => 1-deoxy-D-xylulose 5-phosphate + CO2 | cytosol | - | (bin_015_contig23_12254_14026_+) or (bin_015_contig3_2658_2945_+) or (bin_015_contig23_12054_12263_+) or (bin_015_contig3_2458_2667_+) or (bin_015_contig3_2981_4498_+) | -
DXPREDISOM-RXN: 1-Deoxy-D-xylulose-5-phosphate isomeroreductase | 1-deoxy-D-xylulose 5-phosphate + NADPH + H+ => 2-C-methyl-D-erythritol 4-phosphate + NADP+ | cytosol | - | (bin_015_contig4_102997_103419_+) or (bin_015_contig4_102261_102962_+) | -
2.7.7.60-RXN: CTP: 2-C-Methyl-D-erythritol 4-phosphate cytidylyltransferase | H+ + 2-C-methyl-D-erythritol 4-phosphate + CTP => 4-(cytidine 5'-diphospho)-2-C-methyl-D-erythritol + diphosphate | cytosol | - | (bin_015_contig4_256467_257291_-) or (bin_015_contig1_87362_87568_+) | -
2.7.1.148-RXN: ATP: 4-(Cytidine 5'-diphospho)-2-C-methyl-D-erythritol | 4-(cytidine 5'-diphospho)-2-C-methyl-D-erythritol + ATP => H+ + 2-phospho-4-(cytidine 5'-diphospho)-2-C-methyl-D-erythritol + ADP | cytosol | - | (bin_015_contig21_1979_2146_+) or (bin_015_contig21_1258_1500_+) or (bin_015_contig23_3072_3578_-) or (bin_015_contig21_1537_1929_+) or (bin_015_contig23_2795_3178_-) | -
RXN0-302: 2-Phospho-4-(cytidine 5'-diphospho)-2-C-methyl-D-erythritol | 2-phospho-4-(cytidine 5'-diphospho)-2-C-methyl-D-erythritol => 2-C-methyl-D-erythritol-2,4-cyclodiphosphate + CMP | cytosol | - | (bin_015_contig4_256467_257291_-) or (bin_015_contig1_87362_87568_+) | -
RXN-15878 | 2-C-methyl-D-erythritol-2,4-cyclodiphosphate + a reduced flavodoxin => (E)-4-hydroxy-3-methylbut-2-en-1-yl diphosphate + an oxidized flavodoxin + H2O + H+ | cytosol | - | (bin_015_contig15_24455_24700_+) or (bin_015_contig15_24697_25497_+) | -
RXN0-884: dimethyallyl diphosphate:NADP+ oxidoreductase | (E)-4-hydroxy-3-methylbut-2-en-1-yl diphosphate + 2 a reduced ferredoxin [iron-sulfur] cluster + 2 H+ => prenyl diphosphate + 2 an oxidized ferredoxin [iron-sulfur] cluster + H2O | cytosol | - | bin_015_contig11_24282_25283_+ | -
IPPISOM-RXN: Isopentenyl-diphosphate delta3-delta2-isomerase | 3-methylbut-3-en-1-yl diphosphate <=> prenyl diphosphate | cytosol | - | - | -
ISPH2-RXN: isopentenyl-diphosphate:NAD(P)+ oxidoreductase | (E)-4-hydroxy-3-methylbut-2-en-1-yl diphosphate + 2 a reduced ferredoxin [iron-sulfur] cluster + 2 H+ => 3-methylbut-3-en-1-yl diphosphate + 2 an oxidized ferredoxin [iron-sulfur] cluster + H2O | cytosol | - | bin_015_contig11_24282_25283_+ | -